Valine, leucine and isoleucine biosynthesis in Actinomyces sp. oral taxon 448
Subsystem of 712124.0 (lanl/friendlyNets), a genome-scale metabolic model of Actinomyces sp. oral taxon 448. It holds 13 reactions and 10 genes.
The model file names no subsystems; reactions are grouped by the subsystem or pathway that their identifiers have in BiGG, VMH, KEGG or MetaCyc, so a group may be only a fragment of its pathway.

reaction | equation | compartment | EC | gene rule | PMID
rxn03435_c0: (R)-2,3-Dihydroxy-3-methylpentanoate:NADP+ oxidoreductase (isomerizing) | 2,3-Dihydroxy-3-methylvalerate + NADP ⇌ (R)-3-Hydroxy-3-methyl-2-oxopentanoate + NADPH + H+ | cytosol | 1.1.1.86 | EGQ73512.1 | -
rxn00904_c0: L-Valine:pyruvate aminotransferase | L-Valine + Pyruvate ⇌ L-Alanine + 3-Methyl-2-oxobutanoate | cytosol | 2.6.1.66 | EGQ73258.1 | -
rxn00902_c0: acetyl-CoA:3-methyl-2-oxobutanoate C-acetyltransferase (thioester-hydrolysing, carboxymethyl-forming) | H2O + Acetyl-CoA + 3-Methyl-2-oxobutanoate → 2-Isopropylmalate + CoA + H+ | cytosol | 2.3.3.13, 4.1.3.12 | EGQ73328.1 | -
rxn02789_c0: 2-Isopropylmalate hydro-lyase | 2-Isopropylmalate ⇌ H2O + 2-Isopropylmaleate | cytosol | 4.2.1.33 | (EGQ73399.1 and EGQ73400.1) or EGQ73399.1 or EGQ73400.1 | -
rxn02811_c0: 3-Isopropylmalate hydro-lyase | 3-Isopropylmalate ⇌ 2-Isopropylmaleate + H2O | cytosol | 4.2.1.33 | (EGQ73399.1 and EGQ73400.1) or EGQ73399.1 or EGQ73400.1 | -
rxn03062_c0: 3-Isopropylmalate:NAD+ oxidoreductase | NAD + 3-Isopropylmalate ⇌ 2-isopropyl-3-oxosuccinate + NADH + H+ | cytosol | 1.1.1.85 | EGQ73510.1 | -
rxn01208_c0: 2-Oxo-4-methyl-3-carboxypentanoate decarboxylation | H+ + 2-isopropyl-3-oxosuccinate → CO2 + 4MOP | cytosol | - | - | -
rxn03437_c0: (R)-2,3-Dihydroxy-3-methylpentanoate hydro-lyase | 2,3-Dihydroxy-3-methylvalerate → H2O + 3MOP | cytosol | 4.2.1.9 | EGQ72723.1 | -
rxn00735_c0: (2R,3S)-3-methylmalate:NAD+ oxidoreductase | NADH + CO2 + 2-Oxobutyrate ⇌ D-erythro-3-Methylmalate + NAD | cytosol | 1.1.1.85 | EGQ73510.1 | -
rxn03068_c0: (R)-2,3-Dihydroxy-3-methylbutanoate:NADP+ oxidoreductase (isomerizing) | NADP + 2,3-Dihydroxy-isovalerate ⇌ 2-Oxo-3-hydroxyisovalerate + NADPH + H+ | cytosol | 1.1.1.86 | EGQ73512.1 | -
rxn05109_c0: rxn05109 | H2O + Pyruvate + Acetyl-CoA → D-Citramalate + CoA + H+ | cytosol | 2.3.1.182 | EGQ73494.1 | -
rxn08043_c0: pyruvate:2-oxobutanoate acetaldehydetransferase (decarboxylating) | Pyruvate + H+ + 2-Oxobutyrate → 2-Aceto-2-hydroxybutanoate + CO2 | cytosol | 2.2.1.6 | EGQ73514.1 or EGQ73513.1 | -
rxn03436_c0: (S)-2-Aceto-2-hydroxybutanoate:NADP+ oxidoreductase (isomerizing) | 2-Aceto-2-hydroxybutanoate → (R)-3-Hydroxy-3-methyl-2-oxopentanoate | cytosol | 1.1.1.86, 5.4.99.3 | - | -